One subsystem of Path2Models BMID000000141872, a genome-scale metabolic model of Burkholderia sp. YI23: 2 reactions and 7 genes.
The model assigns no subsystems; reactions are grouped by the KEGG pathway of their KEGG reaction, so a group may be only a fragment of its pathway. Arrows are two-way because the pipeline did not curate directions.

reaction | equation | compartment | EC | gene rule | PMID
L-tyrosine:2-oxoglutarate aminotransferase | 2-oxoglutarate + L-tyrosine zwitterion ⇌ 3-(4-hydroxyphenyl)pyruvate + L-glutamate | intracellular | 2.6.1.1, 2.6.1.5, 2.6.1.57, 2.6.1.9 | BYI23_A002450 or BYI23_A023710 or BYI23_D004760 or BYI23_A009130 or BYI23_D002020 or BYI23_D013220 | -
Prephenate:NAD+ oxidoreductase(decarboxylating) | prephenate + NAD(+) ⇌ NADH(2-) + CO(2) + 3-(4-hydroxyphenyl)pyruvate | intracellular | 1.3.1.12, 1.3.1.43, 1.3.1.52 | BYI23_A019890 | -

Subsystem: Novobiocin biosynthesis